One subsystem of P.put_malonate (SBGlab/introduccion_a_FLYCOP), a genome-scale metabolic model of Pseudomonas putida KT2440: 34 reactions and 18 genes.
The model file names no subsystems; reactions are grouped by the subsystem or pathway that their identifiers have in BiGG, VMH, KEGG or MetaCyc, so a group may be only a fragment of its pathway.

1. L-alanyl-gamma-L-glutamate peptidase, EC 3.4.13.18
   L-alanine-L-glutamate + H2O → L-Alanine + L-Glutamate  (cytosol)
   Genes: PP_0980 or PP_2017

2. Murein D,D-endopeptidase (murein3px4p) (periplasm)
   H2O + Two disacharide linked murein units, tripeptide crosslinked tetrapeptide (A2pm->D-ala) (middle of chain) → Two linked disacharide tetrapeptide and tripeptide murein units (uncrosslinked, middle of chain)  (periplasm)
   Genes: PP_2098 or PP_3794

3. Murein lytic transglycosylase (murein4p3p) (periplasm)
   Two linked disacharide tetrapeptide and tripeptide murein units (uncrosslinked, middle of chain) → N-Acetyl-D-glucosamine(anhydrous)N-Acetylmuramyl-tripeptide + N-Acetyl-D-glucosamine(anhydrous)N-Acetylmuramyl-tetrapeptide  (periplasm)
   Genes: PP_4805 or PP_4971 or PP_2130

4. N-Acetyl-D-glucosamine(anhydrous)N-Acetylmuramyl-tripeptide amidase (periplasm)
   N-Acetyl-D-glucosamine(anhydrous)N-Acetylmuramyl-tripeptide + H2O → L-alanine-D-glutamate-meso-2,6-diaminoheptanedioate + N-Acetyl-D-glucosamine(anhydrous)N-Acetylmuramic acid  (periplasm)
   Genes: PP_4897

5. Tripeptide (LalaDgluMdap) transport via ABC system (periplasm)
   L-alanine-D-glutamate-meso-2,6-diaminoheptanedioate [periplasm] + ATP [cytosol] + H2O [cytosol] → ADP [cytosol] + L-alanine-D-glutamate-meso-2,6-diaminoheptanedioate [cytosol] + H+ [cytosol] + Phosphate [cytosol]
   Genes: PP_4147 or PP_4148 or PP_4149 or PP_4150

6. UDP-N-acetylmuramate:L-alanyl-gamma-D-glutamyl-meso-diaminopimelate ligase
   L-alanine-D-glutamate-meso-2,6-diaminoheptanedioate + ATP + UDP-N-acetylmuramate → ADP + H+ + Phosphate + UDP-N-acetylmuramoyl-L-alanyl-D-gamma-glutamyl-meso-2,6-diaminopimelate  (cytosol)
   Genes: PP_0547

7. GlcNAc-anhMurNAc transport in via proton symport (periplasm)
   N-Acetyl-D-glucosamine(anhydrous)N-Acetylmuramic acid [periplasm] + H+ [periplasm] → N-Acetyl-D-glucosamine(anhydrous)N-Acetylmuramic acid [cytosol] + H+ [cytosol]
   Genes: PP_1355

8. N-Acetyl-D-glucosamine(anhydrous)N-Acetylmuramyl beta -1,4-N-acetylglucosaminidase
   N-Acetyl-D-glucosamine(anhydrous)N-Acetylmuramic acid + H2O → N-Acetyl-D-glucosamine + 1,6-anhydrous-N-Acetylmuramate  (cytosol)
   Genes: PP_2145

9. 1,6-anhydrous-N-Acetylmuramate kinase
   ATP + 1,6-anhydrous-N-Acetylmuramate + H2O → N-acetylmuramate 6-phosphate + ADP + H+  (cytosol)
   Genes: PP_0434

10. GlcNAc-anhMurNAc tripeptide transport in via proton symport (periplasm)
   N-Acetyl-D-glucosamine(anhydrous)N-Acetylmuramyl-tripeptide [periplasm] + H+ [periplasm] → N-Acetyl-D-glucosamine(anhydrous)N-Acetylmuramyl-tripeptide [cytosol] + H+ [cytosol]
   Genes: PP_1355

11. N-Acetyl-D-glucosamine(anhydrous)N-Acetylmuramyl-tripeptide amidase
   N-Acetyl-D-glucosamine(anhydrous)N-Acetylmuramyl-tripeptide + H2O → L-alanine-D-glutamate-meso-2,6-diaminoheptanedioate + N-Acetyl-D-glucosamine(anhydrous)N-Acetylmuramic acid  (cytosol)
   Genes: PP_0789

12. N-Acetyl-D-glucosamine(anhydrous)N-Acetylmuramyl-tripeptide beta -1,4-N-acetylglucosaminidase
   N-Acetyl-D-glucosamine(anhydrous)N-Acetylmuramyl-tripeptide + H2O → N-Acetyl-D-glucosamine + 1,6-anhydrous-N-Acetylmuramyl-tripeptide  (cytosol)
   Genes: PP_2145

13. Anhydrous-N-Acetylmuramyl-tripeptide amidase
   1,6-anhydrous-N-Acetylmuramyl-tripeptide + H2O → L-alanine-D-glutamate-meso-2,6-diaminoheptanedioate + 1,6-anhydrous-N-Acetylmuramate  (cytosol)
   Genes: PP_0789

14. N-Acetyl-D-glucosamine(anhydrous)N-Acetylmuramyl-tetrapeptide amidase (periplasm)
   N-Acetyl-D-glucosamine(anhydrous)N-Acetylmuramyl-tetrapeptide + H2O → L-alanine-D-glutamate-meso-2,6-diaminoheptanedioate-D-alanine + N-Acetyl-D-glucosamine(anhydrous)N-Acetylmuramic acid  (periplasm)
   Genes: PP_4897

15. Tetrapeptide (LalaDgluMdapDala) transport via ABC system (periplasm)
   L-alanine-D-glutamate-meso-2,6-diaminoheptanedioate-D-alanine [periplasm] + ATP [cytosol] + H2O [cytosol] → ADP [cytosol] + L-alanine-D-glutamate-meso-2,6-diaminoheptanedioate-D-alanine [cytosol] + H+ [cytosol] + Phosphate [cytosol]
   Genes: PP_4147 or PP_4148 or PP_4149 or PP_4150

16. UDP-N-acetylmuramate:L-alanyl-gamma-D-glutamyl-meso-diaminopimelate-D-alanine ligase
   L-alanine-D-glutamate-meso-2,6-diaminoheptanedioate-D-alanine + ATP + UDP-N-acetylmuramate → ADP + H+ + Phosphate + UDP-N-acetylmuramoyl-L-alanyl-D-gamma-glutamyl-meso-2,6-diaminopimelate-D-alanine  (cytosol)
   Genes: PP_0547

17. UDP-N-acetylmuramoyl-L-alanyl-D-gamma-glutamyl-meso-2,6-diaminopimelate-D-alanine L,D-carboxypeptidase
   H2O + UDP-N-acetylmuramoyl-L-alanyl-D-gamma-glutamyl-meso-2,6-diaminopimelate-D-alanine → D-Alanine + UDP-N-acetylmuramoyl-L-alanyl-D-gamma-glutamyl-meso-2,6-diaminopimelate  (cytosol)
   Genes: PP_4799

18. Tetrapeptide L,D-carboxypeptidase
   L-alanine-D-glutamate-meso-2,6-diaminoheptanedioate-D-alanine + H2O → D-Alanine + L-alanine-D-glutamate-meso-2,6-diaminoheptanedioate  (cytosol)
   Genes: PP_4799

19. Tetrapeptide L,D-carboxypeptidase (periplasm)
   L-alanine-D-glutamate-meso-2,6-diaminoheptanedioate-D-alanine + H2O → D-Alanine + L-alanine-D-glutamate-meso-2,6-diaminoheptanedioate  (periplasm)

20. N-Acetyl-D-glucosamine(anhydrous)N-Acetylmuramyl-tetrapeptide L,D-carboxypeptidase (periplasmic)
   N-Acetyl-D-glucosamine(anhydrous)N-Acetylmuramyl-tetrapeptide + H2O → D-Alanine + N-Acetyl-D-glucosamine(anhydrous)N-Acetylmuramyl-tripeptide  (periplasm)

21. GlcNAc-anhMurNAc tetrapeptide transport in via proton symport (periplasm)
   N-Acetyl-D-glucosamine(anhydrous)N-Acetylmuramyl-tetrapeptide [periplasm] + H+ [periplasm] → N-Acetyl-D-glucosamine(anhydrous)N-Acetylmuramyl-tetrapeptide [cytosol] + H+ [cytosol]
   Genes: PP_1355

22. N-Acetyl-D-glucosamine(anhydrous)N-Acetylmuramyl-tetrapeptide amidase
   N-Acetyl-D-glucosamine(anhydrous)N-Acetylmuramyl-tetrapeptide + H2O → L-alanine-D-glutamate-meso-2,6-diaminoheptanedioate-D-alanine + N-Acetyl-D-glucosamine(anhydrous)N-Acetylmuramic acid  (cytosol)
   Genes: PP_0789

23. N-Acetyl-D-glucosamine(anhydrous)N-Acetylmuramyl-tetrapeptide L,D-carboxypeptidase
   N-Acetyl-D-glucosamine(anhydrous)N-Acetylmuramyl-tetrapeptide + H2O → D-Alanine + N-Acetyl-D-glucosamine(anhydrous)N-Acetylmuramyl-tripeptide  (cytosol)
   Genes: PP_4799

24. N-Acetyl-D-glucosamine(anhydrous)N-Acetylmuramyl-tetrapeptide beta -1,4-N-acetylglucosaminidase
   N-Acetyl-D-glucosamine(anhydrous)N-Acetylmuramyl-tetrapeptide + H2O → N-Acetyl-D-glucosamine + 1,6-anhydrous-N-Acetylmuramyl-tetrapeptide  (cytosol)
   Genes: PP_2145

25. Anhydrous-N-Acetylmuramyl-tetrapeptide amidase
   1,6-anhydrous-N-Acetylmuramyl-tetrapeptide + H2O → L-alanine-D-glutamate-meso-2,6-diaminoheptanedioate-D-alanine + 1,6-anhydrous-N-Acetylmuramate  (cytosol)
   Genes: PP_0789

26. Anhydrous-N-Acetylmuramyl-tetrapeptide L,D-carboxypeptidase
   1,6-anhydrous-N-Acetylmuramyl-tetrapeptide + H2O → D-Alanine + 1,6-anhydrous-N-Acetylmuramyl-tripeptide  (cytosol)
   Genes: PP_4799

27. Murein D,D-endopeptidase (murein5px4p) (periplasm)
   H2O + Two disacharide linked murein units, pentapeptide crosslinked tetrapeptide (A2pm->D-ala) (middle of chain) → Two linked disacharide pentapeptide and tetrapeptide murein units (uncrosslinked, middle of chain)  (periplasm)
   Genes: PP_2098 or PP_3794

28. Murein D,D-endopeptidase (murein4px4px4p) (periplasm)
   H2O + Three disacharide linked murein units (tetrapeptide crosslinked tetrapeptide (A2pm->D-ala) & tetrapeptide corsslinked tetrapeptide (A2pm->D-ala)) (middle of chain) → Three disacharide linked murein units (tetrapeptide crosslinked tetrapeptide (A2pm->D-ala), one uncrosslinked tetrapaptide) (middle of chain)  (periplasm)
   Genes: PP_2098 or PP_3794

29. Murein lytic transglycosylase (murein4px4p4p) (periplasm)
   Three disacharide linked murein units (tetrapeptide crosslinked tetrapeptide (A2pm->D-ala), one uncrosslinked tetrapaptide) (middle of chain) → N-Acetyl-D-glucosamine(anhydrous)N-Acetylmuramyl-tetrapeptide + Two disacharide linked murein units, tetrapeptide corsslinked tetrapeptide (A2pm->D-ala) (middle of chain)  (periplasm)
   Genes: PP_4805 or PP_4971 or PP_2130

30. Murein D,D-endopeptidase (murein4px4p) (periplasm)
   H2O + Two disacharide linked murein units, tetrapeptide corsslinked tetrapeptide (A2pm->D-ala) (middle of chain) → Two linked disacharide tetrapeptide murein units (uncrosslinked, middle of chain)  (periplasm)
   Genes: PP_2098 or PP_3794

31. Murein lytic transglycosylase (murein4p4p) (periplasm)
   Two linked disacharide tetrapeptide murein units (uncrosslinked, middle of chain) → 2 N-Acetyl-D-glucosamine(anhydrous)N-Acetylmuramyl-tetrapeptide  (periplasm)
   Genes: PP_4805 or PP_2130 or PP_4971

32. Murein L,D-endopeptidase (murein3px3p) (periplasm)
   H2O + Two disacharide linked murein units, tripeptide crosslinked tripeptide (A2pm->A2pm) (middle of chain) → Two linked disacharide tripeptide murein units (uncrosslinked, middle of chain)  (periplasm)

33. Murein lytic transglycosylase (murein3p3p) (periplasm)
   Two linked disacharide tripeptide murein units (uncrosslinked, middle of chain) → 2 N-Acetyl-D-glucosamine(anhydrous)N-Acetylmuramyl-tripeptide  (periplasm)
   Genes: PP_4805 or PP_4971 or PP_2130

34. Murein L,D-endopeptidase (murein5px3p) (periplasm)
   H2O + Two disacharide linked murein units, pentapeptide corsslinked tripeptide (A2pm->A2pm) (middle of chain) → Two linked disacharide pentapeptide and tripeptide murein units (uncrosslinked, middle of chain)  (periplasm)

Subsystem: Murein Recycling